SRR9220051.asm1 (Gibbons-Lab/2021_microbiome_course_data): Cofactor and Prosthetic Group Metabolism
Organism: an organism or community that the file does not name
22 reactions and 28 genes.
The model file names no subsystems; reactions are grouped by the subsystem or pathway that their identifiers have in BiGG, VMH, KEGG or MetaCyc, so a group may be only a fragment of its pathway.

1. Alkaline phosphatase (Dihydroneopterin) (AKP1_2)
   2-Amino-4-hydroxy-6-(erythro-1,2,3-trihydroxypropyl)dihydropteridine triphosphate + 3 H2O -> Dihydroneopterin + 2 H+ + 3 Phosphate  (cytosol)
   Genes: k141_238_35

2. GTP cyclohydrolase II (GTPCII_1)
   GTP + 3 H2O -> 2 5 Diamino 6 hydroxy 4 5 phosphoribosylamino pyrimidine + Formate + 2 H+ + Diphosphate  (cytosol)
   Genes: k141_65_32

3. ATP:GTP 3'-diphosphotransferase (GTPDPK_1), EC 2.7.6.5
   ATP + GTP -> AMP + Guanosine 3'-diphosphate 5'-triphosphate + H+  (cytosol)
   Genes: k141_265_15

4. Hydroxymethylpyrimidine kinase (ATP) (HMPK1_1)
   4-Amino-5-hydroxymethyl-2-methylpyrimidine + ATP -> 4-Amino-2-methyl-5-phosphomethylpyrimidine + ADP + H+  (cytosol)
   Genes: k141_251_6

5. 6-hydroxymethyl-dihydropterin pyrophosphokinase (HPPK2_1)
   6-hydroxymethyl dihydropterin + ATP -> 6-hydroxymethyl-dihydropterin pyrophosphate + AMP + H+  (cytosol)
   Genes: k141_33_9

6. Lipoate-ATP adenylate transferase (LIPATPT_2)
   ATP + H+ + Lipoate -> Lipoyl-AMP + Diphosphate  (cytosol)
   Genes: k141_137_26

7. Nicotinamide ribonucleotide phosphohydrolase (NMNHYD_1)
   H2O + NMN -> Phosphate + N Ribosylnicotinamide  (cytosol)
   Genes: k141_5_46

8. Purine-nucleoside phosphorylase (PNP_1)
   Phosphate + N Ribosylnicotinamide <-> Nicotinamide + Alpha-D-Ribose 1-phosphate + H+  (cytosol)
   Genes: k141_137_28

9. Nucleotide phosphatase (NP1_1)
   Nicotinate D-ribonucleoside + Phosphate <-> Nicotinate + Alpha-D-Ribose 1-phosphate + H+  (cytosol)
   Genes: k141_137_28

10. Pantothenate synthase (PANTS_1)
   Beta-Alanine + ATP + (R)-Pantoate -> AMP + (R)-Pantothenate + Diphosphate + H+  (cytosol)
   Genes: k141_263_3

11. Phosphopantothenate-cysteine ligase (PPNCL2_1)
   D-4'-Phosphopantothenate + CTP + L-Cysteine -> N-((R)-4-Phosphopantothenoyl)-L-cysteine + CMP + Diphosphate + H+  (cytosol)
   Genes: k141_265_27

12. Pyridoxal kinase (PYDXK_1)
   ATP + Pyridoxal -> ADP + Pyridoxal 5'-phosphate + H+  (cytosol)
   Genes: k141_251_6

13. Riboflavin synthase (RBFSa_1)
   4-(1-D-Ribitylamino)-5-aminouracil + 3,4-dihydroxy-2-butanone 4-phosphate -> 6,7-Dimethyl-8-(1-D-ribityl)lumazine + 2 H2O + Phosphate  (cytosol)
   Genes: k141_208_32

14. Staphyloferrin A Mediated Iron Acquisition (SMIA1)
   Fe2+ + Staphyloferrin A <-> Iron bound extracellular staphyloferrin A  (extracellular space)
   Genes: k141_188_38 and k141_188_40 and k141_65_50

15. Staphyloferrin B Mediated Iron Acquisition (SMIB1)
   Fe2+ + Staphyloferrin B <-> Iron bound extracellular staphyloferrin B  (extracellular space)
   Genes: k141_188_38 and k141_188_40 and k141_65_50

16. Superoxide dismutase (SPODM_1)
   2 Superoxide anion + 2 H+ -> Hydrogen peroxide + O2  (cytosol)
   Genes: k141_5_9

17. Hydrogen peroxide reductase (thioredoxin) (THIORDXi), EC 1.11.1.15, 1.11.1.16
   Hydrogen peroxide + Reduced thioredoxin -> 2 H2O + Oxidized thioredoxin  (cytosol)
   Genes: k141_105_20 or k141_188_22 or k141_86_16 or (k141_105_20 and k141_188_22) or (k141_134_23 and k141_247_16) or (k141_134_23 and k141_273_63) or (k141_134_23 and k141_86_16) or (k141_188_22 and k141_86_16) or (k141_188_21 and k141_188_22 and k141_273_63) or (k141_188_21 and k141_188_22 and k141_86_16)

18. Thiazole phosphate synthesis (THZPSN_1)
   ATP + L-Cysteine + 1-deoxy-D-xylulose 5-phosphate + L-Tyrosine -> 4-Hydroxy-benzyl alcohol + 4-Methyl-5-(2-phosphoethyl)-thiazole + L-Alanine + AMP + CO2 + H2O + Diphosphate + H+  (cytosol)
   Genes: k141_273_9

19. Uroporphyrinogen methyltransferase (UPP3MT_3)
   2 S-Adenosyl-L-methionine + Uroporphyrinogen III -> 2 S-Adenosyl-L-homocysteine + Dihydrosirohydrochlorin + H+  (cytosol)
   Genes: k141_195_31

20. Glycine-cleavage complex (GCCa_1)
   GcvH N6-(lipoyl)lysine + Glycine + H+ -> CO2 + S-Aminomethyldihydrolipoylprotein (gcvH)  (cytosol)
   Genes: k141_121_22 and k141_121_23

21. Glycine cleavage complex (GCCb_1)
   S-Aminomethyldihydrolipoylprotein (gcvH) + 5,6,7,8-Tetrahydrofolate -> Dihydrolipolprotein (gcvH) + 5,10-Methylenetetrahydrofolate + Ammonium  (cytosol)
   Genes: k141_121_21 and k141_121_22

22. Glycine-cleavage complex (GCCc_1)
   Dihydrolipolprotein (gcvH) + NAD+ <-> GcvH N6-(lipoyl)lysine + H+ + NADH  (cytosol)
   Genes: k141_121_22 and k141_263_21

Genes: k141_238_35, k141_121_22, k141_121_23, k141_121_21, k141_263_21, k141_65_32, k141_265_15, k141_251_6, k141_33_9, k141_137_26, k141_5_46, k141_137_28, k141_263_3, k141_265_27, k141_208_32, k141_188_38, k141_188_40, k141_65_50, k141_5_9, k141_105_20, k141_188_22, k141_86_16, k141_134_23, k141_247_16, k141_273_63, k141_188_21, k141_273_9, k141_195_31